# Cationic antimicrobial peptide (CAMP) resistance - Rickettsia prowazekii BuV67-CWPP
KEGG pathway rpo01503
Organism: Rickettsia prowazekii BuV67-CWPP (Prokaryotes > Bacteria > Alphaproteobacteria > Rickettsia)
The steps and any description are KEGG's general ones. This genome's genes are matched to them by orthology.
Class: Human Diseases > Drug resistance: antimicrobial

Cationic antimicrobial peptides (CAMPs) play an important role in host defense against microbial infection and are key components of the innate immune response. These are found among all classes of life ranging from prokaryotes to humans. In addition to the natural peptides, thousands of synthetic variants have been produced. CAMPs weaken the integrity of the bacterial inner and outer membranes and subsequently kill bacterial cells. On the other hand, bacteria have developed a number of mechanisms against CAMPs. These resistance mechanisms include decreased affinity to CAMPs by substitution of anionic cell surface constituents with cationic molecules; biosynthesis and crosslinking of cell envelope components; external trapping mechanisms that bind or neutralize the CAMPs by direct secretion of proteins, or the release of CAMPs binding molecules from the host cell surface; membrane efflux pumps; and production of peptidases.

Interactions and regulation (reference wiring, genes placed by orthology)
- Key: -> activation, -| inhibition, => induced expression, =| repressed expression, --- binding, -+- dissociation, ..> indirect effect, -/- lost interaction, ... state change.
- MA1_00030 [lpxA] -> KDO2-lipid A

Genes
- MA1_00595: periplasmic serine protease DO-like precursor [K04771; EC 3.4.21.107]
- MA1_01090: outer membrane protein tolC precursor [K12340]
- MA1_00030: UDP-N-acetylglucosamine acyltransferase [K00677; EC 2.3.1.129]
